Achromobacter xylosoxidans GCA_900475575.1 (cristalzucsd/Achromobacter_xylosoxidans): Cysteine Metabolism
Organism: Achromobacter xylosoxidans
13 reactions and 31 genes.
The model file names no subsystems; reactions are grouped by the subsystem or pathway that their identifiers have in BiGG, VMH, KEGG or MetaCyc, so a group may be only a fragment of its pathway.

reaction | equation | compartment | EC | gene rule | PMID
SERAT: Serine O-acetyltransferase | L-Serine + Acetyl-CoA <-> O-Acetyl-L-serine + Coenzyme A | cytoplasm | 2.3.1.30 | G_SQG76453__46__1 | -
CYSS: Cysteine synthase | Hydrogen sulfide + O-Acetyl-L-serine -> Acetate + H+ + L-Cysteine | cytoplasm | 2.5.1.47, 2.5.1.65 | G_SQG71183__46__1 | -
CYSDS: Cysteine Desulfhydrase | L-Cysteine + H2O -> Ammonium + Hydrogen sulfide + Pyruvate | cytoplasm | 4.4.1.28, 4.4.1.8, 4.4.1.1 | G_SQG69722__46__1 or G_SQG74254__46__1 or G_SQG74175__46__1 or G_SQG78255__46__1 | -
CYSTA: Cysteine transaminase | 2-Oxoglutarate + L-Cysteine -> L-Glutamate + Mercaptopyruvate | cytoplasm | 2.6.1.3, 2.6.1.1 | G_SQG70203__46__1 or G_SQG70632__46__1 or G_SQG71736__46__1 or G_SQG74431__46__1 or G_SQG74259__46__1 or G_SQG74259__46__1 or G_SQG75498__46__1 or G_SQG76132__46__1 or G_SQG76359__46__1 or G_SQG76683__46__1 or G_SQG76683__46__1 or G_SQG77948__46__1 or G_SQG78265__46__1 | -
MCPST: 3-mercaptopyruvate sulfurtransferase | Hydrogen cyanide + Mercaptopyruvate -> Thiocyanate + H+ + Pyruvate | cytoplasm | 2.8.1.2 | G_SQG71259__46__1 | -
AMPTASECG: Alanyl aminopeptidase (cys-gly) | Cys Gly + H2O -> L-Cysteine + Glycine | cytoplasm | 3.4.11.2, 3.4.13.18, 3.4.11.23, 3.4.11.1, 3.4.13.- | G_SQG71040__46__1 or G_SQG71341__46__1 or G_SQG72029__46__1 or G_SQG74719__46__1 | -
SADT2: Sulfate adenyltransferase | ATP + H2O + Sulfate + GTP -> Phosphate + GDP + Diphosphate + Adenosine 5'-phosphosulfate | cytoplasm | 2.7.7.4 | G_SQG71201__46__1 and G_SQG71202__46__1 | -
ADSK: Adenylyl-sulfate kinase | ATP + Adenosine 5'-phosphosulfate -> H+ + ADP + 3'-Phosphoadenylyl sulfate | cytoplasm | 2.7.1.25 | - | -
PAPSR: Phosphoadenylyl-sulfate reductase (thioredoxin) | 3'-Phosphoadenylyl sulfate + Reduced thioredoxin -> 2 H+ + Sulfite + Oxidized thioredoxin + Adenosine 3',5'-bisphosphate | cytoplasm | 1.8.4.8 | (G_SQG71200__46__1 and G_SQG71500__46__1) or G_SQG72166__46__1 | -
BPNT: 3',5'-bisphosphate nucleotidase | Adenosine 3',5'-bisphosphate + H2O -> Phosphate + AMP | cytoplasm | 3.1.3.7, 3.1.3.97 | - | -
SULR: Sulfite reductase (NADPH2) | 5 H+ + Sulfite + 3 Nicotinamide adenine dinucleotide phosphate - reduced -> Hydrogen sulfide + 3 Nicotinamide adenine dinucleotide phosphate + 3 H2O | cytoplasm | 1.8.1.2 | G_SQG77747__46__1 | -
PAPSR2: Phosphoadenylyl-sulfate reductase (glutaredoxin) | Glutaredoxin (reduced) + 3'-Phosphoadenylyl sulfate -> 2 H+ + Sulfite + Adenosine 3',5'-bisphosphate + Glutaredoxin (oxidized) | cytoplasm | 1.8.4.8 | (G_SQG71200__46__1 and G_SQG77919__46__1) or (G_SQG77758__46__1 and G_SQG71200__46__1) | -
CYSDDS: D-cysteine desulfhydrase | D-Cysteine + H2O -> Ammonium + Hydrogen sulfide + Pyruvate | cytoplasm | 4.4.1.15 | G_SQG71108__46__1 | -